Biosynthesis of amino acids - Weissella jogaejeotgali
KEGG pathway wjo01230
Organism: Weissella jogaejeotgali (Prokaryotes > Bacteria > Bacilli > Weissella)
The steps and any description are KEGG's general ones. This genome's genes are matched to them by orthology.
Only part of this genome's gene assignments is listed here.
Class: Pathway map

This map presents a modular architecture of the biosynthesis pathways of twenty amino acids, which may be viewed as consisting of the core part and its extensions. The core part is the KEGG module for conversion of three-carbon compounds from glyceraldehyde-3P to pyruvate, together with the pathways around serine and glycine. This KEGG module is the most conserved one in the KEGG MODULE database and is found in almost all the completely sequenced genomes. The extensions are the pathways containing the reaction modules RM001, RM033, RM032, and RM002 for biosynthesis of branched-chain amino acids (left) and basic amino acids (bottom), and the pathways for biosynthesis of histidine and aromatic amino acids (top right). It is interesting to note that the so-called essential amino acids that cannot be synthesized in human and other organisms generally appear in these extensions. Furthermore, the bottom extension of basic amino acids appears to be most divergent containing multiple pathways for lysine biosynthesis and multiple gene sets for arginine biosynthesis.

Glycolysis, core module involving three-carbon compounds (module M00002, complete in this genome)
(1) Glycerone phosphate <=> D-Glyceraldehyde 3-phosphate. D-Glyceraldehyde 3-phosphate <=> Glycerone phosphate (R01015, EC 5.3.1.1). Catalysed by triosephosphate isomerase (TIM): FOL01_0216, FOL01_0518, FOL01_1953.
(2) D-Glyceraldehyde 3-phosphate <=> 3-Phospho-D-glyceroyl phosphate. D-Glyceraldehyde 3-phosphate + Orthophosphate + NAD+ <=> 3-Phospho-D-glyceroyl phosphate + NADH + H+ (R01061, EC 1.2.1.12). Catalysed by glyceraldehyde 3-phosphate dehydrogenase (phosphorylating): FOL01_0573.
(3) 3-Phospho-D-glyceroyl phosphate <=> 3-Phospho-D-glycerate. ATP + 3-Phospho-D-glycerate <=> ADP + 3-Phospho-D-glyceroyl phosphate (R01512, EC 2.7.2.3). Catalysed by phosphoglycerate kinase: FOL01_0574.
(4) 3-Phospho-D-glycerate <=> 2-Phospho-D-glycerate. 2-Phospho-D-glycerate <=> 3-Phospho-D-glycerate (R01518, EC 5.4.2.11). Catalysed by 2,3-bisphosphoglycerate-dependent phosphoglycerate mutase: FOL01_0338, FOL01_0865.
(5) 2-Phospho-D-glycerate <=> Phosphoenolpyruvate. 2-Phospho-D-glycerate <=> Phosphoenolpyruvate + H2O (R00658, EC 4.2.1.11). Catalysed by enolase 1/2/3: FOL01_0520.
(6) Phosphoenolpyruvate => Pyruvate. ATP + Pyruvate <=> ADP + Phosphoenolpyruvate (R00200, EC 2.7.1.40). Catalysed by pyruvate kinase: FOL01_1423.

Threonine biosynthesis, aspartate => homoserine => threonine (module M00018, complete in this genome)
(1) L-Aspartate => 4-Phospho-L-aspartate. ATP + L-Aspartate <=> ADP + 4-Phospho-L-aspartate (R00480, EC 2.7.2.4). Catalysed by aspartate kinase: FOL01_0624.
(2) 4-Phospho-L-aspartate => L-Aspartate 4-semialdehyde. L-Aspartate 4-semialdehyde + Orthophosphate + NADP+ <=> 4-Phospho-L-aspartate + NADPH + H+ (R02291, EC 1.2.1.11). Catalysed by aspartate-semialdehyde dehydrogenase: FOL01_0632.
(3) L-Aspartate 4-semialdehyde => L-Homoserine. L-Homoserine + NAD+ <=> L-Aspartate 4-semialdehyde + NADH + H+ (R01773, EC 1.1.1.3). Catalysed by homoserine dehydrogenase: FOL01_0262, FOL01_1978. Alternatively: L-Homoserine + NADP+ <=> L-Aspartate 4-semialdehyde + NADPH + H+ (R01775, EC 1.1.1.3). Catalysed by homoserine dehydrogenase: FOL01_0262, FOL01_1978.
(4) L-Homoserine => O-Phospho-L-homoserine. ATP + L-Homoserine <=> ADP + O-Phospho-L-homoserine (R01771, EC 2.7.1.39). Catalysed by homoserine kinase: FOL01_0260.
(5) O-Phospho-L-homoserine => L-Threonine. O-Phospho-L-homoserine + H2O <=> L-Threonine + Orthophosphate (R01466, EC 4.2.3.1). Catalysed by threonine synthase: FOL01_0261.

Proline biosynthesis, glutamate => proline (module M00015, complete in this genome)
(1) L-Glutamate => L-Glutamyl 5-phosphate. ATP + L-Glutamate <=> ADP + L-Glutamyl 5-phosphate (R00239, EC 2.7.2.11). Catalysed by glutamate 5-kinase: FOL01_1909.
(2) L-Glutamyl 5-phosphate => L-Glutamate 5-semialdehyde. L-Glutamate 5-semialdehyde + Orthophosphate + NADP+ <=> L-Glutamyl 5-phosphate + NADPH + H+ (R03313, EC 1.2.1.41). Catalysed by glutamate-5-semialdehyde dehydrogenase: FOL01_1908.
(3) L-Glutamate 5-semialdehyde => (S)-1-Pyrroline-5-carboxylate. L-Glutamate 5-semialdehyde <=> (S)-1-Pyrroline-5-carboxylate + H2O (R03314). Non-enzymatic.
(4) (S)-1-Pyrroline-5-carboxylate => L-Proline. L-Proline + NADP+ <=> (S)-1-Pyrroline-5-carboxylate + NADPH + H+ (R01251, EC 1.5.1.2). Catalysed by pyrroline-5-carboxylate reductase: FOL01_0365.

Pentose phosphate pathway, archaea, fructose-6P => ribose-5P (module M00580, complete in this genome)
(1) D-Fructose 6-phosphate <=> D-arabino-Hex-3-ulose 6-phosphate. D-arabino-Hex-3-ulose 6-phosphate <=> D-Fructose 6-phosphate (R05339, EC 5.3.1.27). Catalysed by 6-phospho-3-hexuloisomerase: FOL01_0738.
(2) D-arabino-Hex-3-ulose 6-phosphate <=> D-Ribulose 5-phosphate. D-Ribulose 5-phosphate + Formaldehyde <=> D-arabino-Hex-3-ulose 6-phosphate (R05338, EC 4.1.2.43). Catalysed by 3-hexulose-6-phosphate synthase: FOL01_0737.
(3) D-Ribulose 5-phosphate <=> D-Ribose 5-phosphate. D-Ribose 5-phosphate <=> D-Ribulose 5-phosphate (R01056, EC 5.3.1.6). Catalysed by ribose 5-phosphate isomerase A: FOL01_0558, FOL01_0609, FOL01_1836.

Lysine biosynthesis, succinyl-DAP pathway, aspartate => lysine (module M00016, partly present)
(1) L-Aspartate => 4-Phospho-L-aspartate. Reaction R00480 (FOL01_0624), as in step 1 of module M00018.
(2) 4-Phospho-L-aspartate => L-Aspartate 4-semialdehyde. Reaction R02291 (FOL01_0632), as in step 2 of module M00018.
(3) L-Aspartate 4-semialdehyde => (2S,4S)-4-Hydroxy-2,3,4,5-tetrahydrodipicolinate. L-Aspartate 4-semialdehyde + Pyruvate <=> (2S,4S)-4-Hydroxy-2,3,4,5-tetrahydrodipicolinate + H2O (R10147, EC 4.3.3.7). Catalysed by 4-hydroxy-tetrahydrodipicolinate synthase: FOL01_0629.
(4) (2S,4S)-4-Hydroxy-2,3,4,5-tetrahydrodipicolinate => 2,3,4,5-Tetrahydrodipicolinate. 2,3,4,5-Tetrahydrodipicolinate + NAD+ + H2O <=> (2S,4S)-4-Hydroxy-2,3,4,5-tetrahydrodipicolinate + NADH + H+ (R04198, EC 1.17.1.8). Catalysed by 4-hydroxy-tetrahydrodipicolinate reductase: FOL01_0630. Alternatively: 2,3,4,5-Tetrahydrodipicolinate + NADP+ + H2O <=> (2S,4S)-4-Hydroxy-2,3,4,5-tetrahydrodipicolinate + NADPH + H+ (R04199, EC 1.17.1.8). Catalysed by 4-hydroxy-tetrahydrodipicolinate reductase: FOL01_0630.
(5) 2,3,4,5-Tetrahydrodipicolinate => N-Succinyl-2-L-amino-6-oxoheptanedioate. Succinyl-CoA + 2,3,4,5-Tetrahydrodipicolinate + H2O <=> CoA + N-Succinyl-2-L-amino-6-oxoheptanedioate (R04365, EC 2.3.1.117). Catalysed by 2,3,4,5-tetrahydropyridine-2,6-dicarboxylate N-succinyltransferase: FOL01_0627.
(6) N-Succinyl-2-L-amino-6-oxoheptanedioate => N-Succinyl-LL-2,6-diaminoheptanedioate. Reaction R04475.
(7) N-Succinyl-LL-2,6-diaminoheptanedioate => LL-2,6-Diaminoheptanedioate. N-Succinyl-LL-2,6-diaminoheptanedioate + H2O <=> Succinate + LL-2,6-Diaminoheptanedioate (R02734, EC 3.5.1.18). Catalysed by succinyl-diaminopimelate desuccinylase: FOL01_1651.
(8) LL-2,6-Diaminoheptanedioate => meso-2,6-Diaminoheptanedioate. Reaction R02735.
(9) meso-2,6-Diaminoheptanedioate => L-Lysine. meso-2,6-Diaminoheptanedioate <=> L-Lysine + CO2 (R00451, EC 4.1.1.20). Catalysed by diaminopimelate decarboxylase: FOL01_0626.

Methionine biosynthesis, aspartate => homoserine => methionine (module M00017, partly present)
(1) L-Aspartate => 4-Phospho-L-aspartate. Reaction R00480 (FOL01_0624), as in step 1 of module M00018.
(2) 4-Phospho-L-aspartate => L-Aspartate 4-semialdehyde. Reaction R02291 (FOL01_0632), as in step 2 of module M00018.
(3) L-Aspartate 4-semialdehyde => L-Homoserine. Reaction R01773 (FOL01_0262, FOL01_1978), as in step 3 of module M00018. Alternatively: Reaction R01775 (FOL01_0262, FOL01_1978), as in step 3 of module M00018.
(4) L-Homoserine => O-Succinyl-L-homoserine. Succinyl-CoA + L-Homoserine <=> CoA + O-Succinyl-L-homoserine (R01777, EC 2.3.1.46). Catalysed by homoserine O-succinyltransferase/O-acetyltransferase: FOL01_1964.
(5) O-Succinyl-L-homoserine => L-Cystathionine. O-Succinyl-L-homoserine + L-Cysteine <=> L-Cystathionine + Succinate (R03260, EC 2.5.1.48). Catalysed by cystathionine gamma-synthase: FOL01_1979.
(6) From the product of step 3: L-Homoserine => O-Phospho-L-homoserine. Reaction R01771 (FOL01_0260), as in step 4 of module M00018.
(7) O-Phospho-L-homoserine => L-Cystathionine. Reaction R13363.
(8) L-Cystathionine => L-Homocysteine. L-Cystathionine + H2O <=> L-Homocysteine + Ammonia + Pyruvate (R01286, EC 4.4.1.13). Catalysed by cysteine-S-conjugate beta-lyase: FOL01_0208, FOL01_1980.
(9) L-Homocysteine => L-Methionine. Reaction R00946 or R04405.

Shikimate pathway, phosphoenolpyruvate + erythrose-4P => chorismate (module M00022, partly present)
(1) Phosphoenolpyruvate + D-Erythrose 4-phosphate => 2-Dehydro-3-deoxy-D-arabino-heptonate 7-phosphate. Phosphoenolpyruvate + D-Erythrose 4-phosphate + H2O <=> 2-Dehydro-3-deoxy-D-arabino-heptonate 7-phosphate + Orthophosphate (R01826, EC 2.5.1.54). Catalysed by 3-deoxy-7-phosphoheptulonate synthase: FOL01_0639.
(2) 2-Dehydro-3-deoxy-D-arabino-heptonate 7-phosphate => 3-Dehydroquinate. 2-Dehydro-3-deoxy-D-arabino-heptonate 7-phosphate <=> 3-Dehydroquinate + Orthophosphate (R03083, EC 4.2.3.4). Catalysed by 3-dehydroquinate synthase: FOL01_0640.
(3) 3-Dehydroquinate => 3-Dehydroshikimate. 3-Dehydroquinate <=> 3-Dehydroshikimate + H2O (R03084, EC 4.2.1.10). Catalysed by 3-dehydroquinate dehydratase I: FOL01_0644.
(4) 3-Dehydroshikimate => Shikimate. Reaction R02413.
(5) Shikimate => Shikimate 3-phosphate. ATP + Shikimate <=> ADP + Shikimate 3-phosphate (R02412, EC 2.7.1.71). Catalysed by shikimate kinase: FOL01_0643.
(6) Shikimate 3-phosphate => 5-O-(1-Carboxyvinyl)-3-phosphoshikimate. Phosphoenolpyruvate + Shikimate 3-phosphate <=> Orthophosphate + 5-O-(1-Carboxyvinyl)-3-phosphoshikimate (R03460, EC 2.5.1.19). Catalysed by 3-phosphoshikimate 1-carboxyvinyltransferase: FOL01_0642.
(7) 5-O-(1-Carboxyvinyl)-3-phosphoshikimate => Chorismate. 5-O-(1-Carboxyvinyl)-3-phosphoshikimate <=> Chorismate + Orthophosphate (R01714, EC 4.2.3.5). Catalysed by chorismate synthase: FOL01_0641.

Tryptophan biosynthesis, chorismate => tryptophan (module M00023, partly present)
(1) Chorismate => Anthranilate. Reaction R00985 or R00986.
(2) Anthranilate => N-(5-Phospho-D-ribosyl)anthranilate. N-(5-Phospho-D-ribosyl)anthranilate + Diphosphate <=> Anthranilate + 5-Phospho-alpha-D-ribose 1-diphosphate (R01073, EC 2.4.2.18). Catalysed by anthranilate phosphoribosyltransferase: FOL01_1623.
(3) N-(5-Phospho-D-ribosyl)anthranilate <=> 1-(2-Carboxyphenylamino)-1-deoxy-D-ribulose 5-phosphate (R03509, EC 5.3.1.24). Catalysed by phosphoribosylanthranilate isomerase: FOL01_1625.
(4) 1-(2-Carboxyphenylamino)-1-deoxy-D-ribulose 5-phosphate => Indoleglycerol phosphate. 1-(2-Carboxyphenylamino)-1-deoxy-D-ribulose 5-phosphate <=> Indoleglycerol phosphate + CO2 + H2O (R03508, EC 4.1.1.48). Catalysed by indole-3-glycerol phosphate synthase: FOL01_1624.
(5) Indoleglycerol phosphate => L-Tryptophan. L-Serine + Indoleglycerol phosphate <=> L-Tryptophan + D-Glyceraldehyde 3-phosphate + H2O (R02722, EC 4.2.1.20). Catalysed by tryptophan synthase alpha chain: FOL01_1627; tryptophan synthase beta chain: FOL01_1626.

Cysteine biosynthesis, methionine => cysteine (module M00609, partly present)
(1) L-Methionine => S-Adenosyl-L-methionine. Orthophosphate + Diphosphate + S-Adenosyl-L-methionine <=> ATP + L-Methionine + H2O (R00177, EC 2.5.1.6). Catalysed by S-adenosylmethionine synthetase: FOL01_0236.
(2) S-Adenosyl-L-methionine => S-Adenosyl-L-homocysteine. Reaction R10404.
(3) S-Adenosyl-L-homocysteine => S-Ribosyl-L-homocysteine. S-Adenosyl-L-homocysteine + H2O <=> S-Ribosyl-L-homocysteine + Adenine (R00194, EC 3.2.2.9). Catalysed by adenosylhomocysteine nucleosidase: FOL01_1449.
(4) S-Ribosyl-L-homocysteine => L-Homocysteine. S-Ribosyl-L-homocysteine <=> (S)-4,5-Dihydroxypentane-2,3-dione + L-Homocysteine (R01291, EC 4.4.1.21). Catalysed by S-ribosylhomocysteine lyase: FOL01_1690.
(5) L-Homocysteine => L-Cystathionine. Reaction R10305.
(6) L-Cystathionine => L-Cysteine. Reaction R01001.

Arginine biosynthesis, ornithine => arginine (module M00844, partly present)
(1) Carbamoyl phosphate + L-Ornithine => L-Citrulline. Reaction R01398.
(2) L-Citrulline + L-Aspartate => N-(L-Arginino)succinate. ATP + L-Citrulline + L-Aspartate <=> AMP + Diphosphate + N-(L-Arginino)succinate (R01954, EC 6.3.4.5). Catalysed by argininosuccinate synthase: FOL01_0343.
(3) N-(L-Arginino)succinate => L-Arginine + Fumarate. N-(L-Arginino)succinate <=> Fumarate + L-Arginine (R01086, EC 4.3.2.1). Catalysed by argininosuccinate lyase: FOL01_0344.

Further reactions
- Pyruvate => (S)-2-Acetolactate. (S)-2-Acetolactate + CO2 <=> 2 Pyruvate (R00226, EC 2.2.1.6). Catalysed by acetolactate synthase I/II/III large subunit: FOL01_1601.
- 3-Methyl-2-oxobutanoic acid <=> L-Valine. L-Valine + 2-Oxoglutarate <=> 3-Methyl-2-oxobutanoic acid + L-Glutamate (R01214, EC 2.6.1.42). Catalysed by branched-chain amino acid aminotransferase: FOL01_0081.
- 2-Oxobutanoate => (S)-2-Aceto-2-hydroxybutanoate. Pyruvate + 2-Oxobutanoate <=> (S)-2-Aceto-2-hydroxybutanoate + CO2 (R08648, EC 2.2.1.6). Catalysed by acetolactate synthase I/II/III large subunit: FOL01_1601.
- (S)-3-Methyl-2-oxopentanoic acid <=> L-Isoleucine. L-Isoleucine + 2-Oxoglutarate <=> (S)-3-Methyl-2-oxopentanoic acid + L-Glutamate (R02199, EC 2.6.1.42). Catalysed by branched-chain amino acid aminotransferase: FOL01_0081.
- N6-Acetyl-LL-2,6-diaminoheptanedioate => LL-2,6-Diaminoheptanedioate. N6-Acetyl-LL-2,6-diaminoheptanedioate + H2O <=> Acetate + LL-2,6-Diaminoheptanedioate (R02733, EC 3.5.1.47). Catalysed by N-acetyldiaminopimelate deacetylase: FOL01_0628.
- L-Glutamate => N-Acetyl-L-glutamate. Acetyl-CoA + L-Glutamate <=> CoA + N-Acetyl-L-glutamate (R00259, EC 2.3.1.1). Catalysed by N-acetylglutamate synthase: FOL01_0565.
- D-Xylulose 5-phosphate <=> D-Ribulose 5-phosphate. D-Ribulose 5-phosphate <=> D-Xylulose 5-phosphate (R01529, EC 5.1.3.1). Catalysed by ribulose-phosphate 3-epimerase: FOL01_1384.
- D-Fructose 1,6-bisphosphate <=> D-Glyceraldehyde 3-phosphate. D-Fructose 1,6-bisphosphate <=> Glycerone phosphate + D-Glyceraldehyde 3-phosphate (R01068, EC 4.1.2.13). Catalysed by fructose-bisphosphate aldolase, class II: FOL01_0244.
- Chorismate <=> Prephenate (R01715, EC 5.4.99.5). Catalysed by chorismate mutase: FOL01_0259.
- D-Ribose 5-phosphate => 5-Phospho-alpha-D-ribose 1-diphosphate. ATP + D-Ribose 5-phosphate <=> AMP + 5-Phospho-alpha-D-ribose 1-diphosphate (R01049, EC 2.7.6.1). Catalysed by ribose-phosphate pyrophosphokinase: FOL01_0277, FOL01_0651.
- Pyruvate => Oxaloacetate. ATP + Pyruvate + HCO3- <=> ADP + Orthophosphate + Oxaloacetate (R00344, EC 6.4.1.1). Catalysed by pyruvate carboxylase: FOL01_0825.
- L-Glutamate => L-Glutamine. ATP + L-Glutamate + Ammonia <=> ADP + Orthophosphate + L-Glutamine (R00253, EC 6.3.1.2). Catalysed by glutamine synthetase: FOL01_1566.
- Glycine <=> L-Serine. 5,10-Methylenetetrahydrofolate + Glycine + H2O <=> Tetrahydrofolate + L-Serine (R00945, EC 2.1.2.1). Catalysed by glycine hydroxymethyltransferase: FOL01_1773.
- (S)-1-Pyrroline-5-carboxylate => L-Proline. L-Proline + NAD+ <=> (S)-1-Pyrroline-5-carboxylate + NADH + H+ (R01248, EC 1.5.1.2). Catalysed by pyrroline-5-carboxylate reductase: FOL01_0365.
- L-Leucine <=> 4-Methyl-2-oxopentanoate. L-Leucine + 2-Oxoglutarate <=> 4-Methyl-2-oxopentanoate + L-Glutamate (R01090, EC 2.6.1.42). Catalysed by branched-chain amino acid aminotransferase: FOL01_0081.

Modules complete in this genome
- Glycolysis, core module involving three-carbon compounds (M00002)
- PRPP biosynthesis, ribose-5P => PRPP (M00005)
- Proline biosynthesis, glutamate => proline (M00015)
- Threonine biosynthesis, aspartate => homoserine => threonine (M00018)
- Pentose phosphate pathway, archaea, fructose-6P => ribose-5P (M00580)
